Model Exported from COBRA Toolbox (hongzhonglu/yeast_GEM_multi_omics_analysis): Butanoate metabolism
Organism: Saccharomyces cerevisiae S288C
6 reactions and 5 genes.

- (R,R)-2,3-butanediol + NAD <=> (R)-acetoin + H+ + NADH in the cytoplasm. (R,R)-butanediol dehydrogenase, encoded by BDH1 [YAL060W].
- 2 acetaldehyde => (R)-acetoin in the cytoplasm. acetaldehyde condensation, encoded by PDC6 [YGR087C] or PDC1 [YLR044C] or PDC5 [YLR134W].
- H+ + NADH + diacetyl => (R)-acetoin + NAD in the cytoplasm. (R)-Acetoin:NAD+ oxidoreductase, encoded by BDH2 [YAL061W]. added after new annotation (PR #142) | rxnDirection curated (PR #227)
- NAD + (R)-acetoin <=> H+ + diacetyl + NADH in the cytoplasm. Probable diacetyl reductase [(R)-acetoin forming] 2 (EC 1.1.1.303), encoded by BDH2 [YAL061W]. added after new annotation (PR #142)
- ATP + CoA + acetoacetate => acetoacetyl-CoA + AMP + diphosphate in the cytoplasm. Acetoacetate:CoA ligase (AMP-forming), no gene assigned.
- NAD + meso-2,3-butanediol <=> H+ + NADH + acetoin in the cytoplasm. meso-2,3-butanediol dehydrogenase, encoded by BDH2 [YAL061W] or BDH1 [YAL060W]. New rxns from databases curation (PR #304)